One subsystem of GCA_036503815.1 (dienerlab/2026_strain_course), a genome-scale metabolic model of an organism or community that the file does not name: 4 reactions and 1 gene.

reaction | equation | compartment | EC | gene rule | PMID
cis-1,2-dihydrobenzene-1,2-diol:NAD+ oxidoreductase | NAD + 3,4,6-Trichloro-cis-1,2-dihydroxycyclohexa-3,5-diene -> H+ + NADH + 3,4,6-Trichlorocatechol | cytosol | 1.3.1.19 | AP027764_1_1269 | -
cis-1,2-dihydrobenzene-1,2-diol:NAD+ oxidoreductase | NAD + 3-Chloro-cis-1,2-dihydroxycyclohexa-3,5-diene <-> H+ + NADH + 3-Chlorocatechol | cytosol | 1.3.1.19 | AP027764_1_1269 | -
RXN-9854 | NAD + (1R,2S)-3,5-dichlorocyclohexa-3,5-diene-1,2-diol -> H+ + NADH + 3,5-Dichlorocatechol | cytosol | 1.3.1.119 | AP027764_1_1269 | -
RXN-9879 | NAD + (1R,2S)-3,4-dichlorocyclohexa-3,5-diene-1,2-diol -> H+ + NADH + 3,4-dichlorocatechol | cytosol | 1.3.1.119 | AP027764_1_1269 | -

Subsystem: 2,5-dichlorotoluene degradation